reactive oxygen species degradation in an organism or community that the file does not name
Subsystem of output_pathwaytools_HS (PaulineGHG/aucomana), a genome-scale metabolic model of an organism or community that the file does not name. It holds 3 reactions and 5 genes.

1. catalase HPII (CATAL-RXN)
   2 hydrogen peroxide → 2 H2O + dioxygen  (cytosol)
   Genes: (EcHS_A1813) or (EcHS_A4176)

2. Fenton reaction (RXN-12540)
   hydrogen peroxide + Fe2+ → hydroxyl radical + OH- + Fe3+  (cytosol)

3. superoxide dismutase (Cu-Zn) (SUPEROX-DISMUT-RXN)
   2 superoxide + 2 H+ → hydrogen peroxide + dioxygen  (cytosol)
   Genes: (EcHS_A1723) or (EcHS_A1735) or (EcHS_A4138)